methylglyoxal degradation V in an organism or community that the file does not name
Subsystem of metaCycRxns (SysBioChalmers/RAVEN), a genome-scale metabolic model of an organism or community that the file does not name. It holds 3 reactions.

1. (S)-Lactaldehyde:NADP+ oxidoreductase, EC 1.1.1.283
   2-Oxopropanal + NADPH + H+ → L-Lactaldehyde + NADP

2. (S)-lactaldehyde:NAD+ oxidoreductase, EC 1.2.1.22
   L-Lactaldehyde + NAD + H2O → L-Lactate + NADH + 2 H+

3. (S)-lactate:ferricytochrome-c 2-oxidoreductase, EC 1.1.2.3
   2 Cytochromes-C-Oxidized + L-Lactate → 2 A-REDUCED-TORY-PROTEIN + 2 H+ + Pyruvate